Lactobacillus rhamnosus strain Pen (Tjmoutinho/Lactobacillus): Pantothenate and CoA biosynthesis
Organism: Lacticaseibacillus rhamnosus
10 reactions and 6 genes.
The model file names no subsystems; reactions are grouped by the subsystem or pathway that their identifiers have in BiGG, VMH, KEGG or MetaCyc, so a group may be only a fragment of its pathway.

1. CoA:apo-[acyl-carrier-protein] pantetheinephosphotransferase (rxn06023_c), EC 2.7.8.-, 2.7.8.7
   CoA + apo-ACP <=> Adenosine 3-5-bisphosphate + ACP  (cytosol)
   Genes: 47715_._277_._peg_._779

2. ATP:pantothenate 4'-phosphotransferase (rxn12510_c), EC 2.7.1.33
   ATP + PAN <=> ADP + H+ + 4-phosphopantothenate  (cytosol)
   Genes: 47715_._277_._peg_._1189 or 47715_._277_._peg_._1189

3. (R)-4'-Phosphopantothenate:L-cysteine ligase (rxn09177_c), EC 6.3.2.5
   CTP + L-Cysteine + 4-phosphopantothenate => PPi + CMP + 2 H+ + (R)-4'-Phosphopantothenoyl-L-cysteine  (cytosol)
   Genes: 47715_._277_._peg_._1498

4. ATP:pantothenate 4'-phosphotransferase (rxn03047_c), EC 2.7.1.33
   ATP + N-Pantothenoylcysteine <=> ADP + H+ + (R)-4'-Phosphopantothenoyl-L-cysteine  (cytosol)
   Genes: 47715_._277_._peg_._1189

5. N-[(R)-4'-Phosphopantothenoyl]-L-cysteine carboxy-lyase (rxn02341_c), EC 4.1.1.36
   H+ + (R)-4'-Phosphopantothenoyl-L-cysteine => CO2 + Phosphopantetheine  (cytosol)
   Genes: 47715_._277_._peg_._1498 and 47715_._277_._peg_._1498

6. ATP:pantetheine-4'-phosphate adenylyltransferase (rxn02175_c), EC 2.7.7.3
   ATP + Phosphopantetheine <=> PPi + Dephospho-CoA  (cytosol)
   Genes: 47715_._277_._peg_._1810

7. ATP:dephospho-CoA 3'-phosphotransferase (rxn00100_c), EC 2.7.1.24
   ATP + Dephospho-CoA => ADP + CoA + H+  (cytosol)
   Genes: 47715_._277_._peg_._1413

8. ATP:pantothenate 4'-phosphotransferase (rxn02128_c), EC 2.7.1.33, 2.7.1.34
   ATP + Pantetheine <=> ADP + H+ + Phosphopantetheine  (cytosol)
   Genes: 47715_._277_._peg_._1189

9. (R)-4'-Phosphopantothenate:L-cysteine ligase (rxn12512_c), EC 6.3.2.5, 6.3.2.51
   ATP + L-Cysteine + 4-phosphopantothenate => PPi + AMP + 2 H+ + (R)-4'-Phosphopantothenoyl-L-cysteine  (cytosol)
   Genes: 47715_._277_._peg_._1498

10. 5,10-Methylenetetrahydrofolate:3-methyl-2-oxobutanoate hydroxymethyltransferase (rxn00912_c), EC 2.1.2.11
   H2O + 3-Methyl-2-oxobutanoate + 5-10-Methylenetetrahydrofolate <=> Tetrahydrofolate + 2-Dehydropantoate  (cytosol)
   Genes: 47715_._277_._peg_._1362

Genes: 47715_._277_._peg_._1498, 47715_._277_._peg_._1413, 47715_._277_._peg_._1810, 47715_._277_._peg_._779, 47715_._277_._peg_._1189, 47715_._277_._peg_._1362